Pathway: Carotenoid biosynthesis - Brucella melitensis M28
KEGG pathway bmz00906
Organism: Brucella melitensis M28 (Prokaryotes > Bacteria > Alphaproteobacteria > Brucella)
Projected from a reference pathway through KEGG orthologs, so not all of it need apply to this organism.
Only part of this genome's gene assignments is listed here.
Class: Metabolism > Metabolism of terpenoids and polyketides

[Reactions]
* Geranylgeranyl diphosphate => Prephytoene diphosphate. 2 Geranylgeranyl diphosphate <=> Diphosphate + Prephytoene diphosphate (R02065, EC 2.5.1.32). Catalysed by 15-cis-phytoene synthase: crtB (BM28_A0903).
* Prephytoene diphosphate => 15-cis-Phytoene. Prephytoene diphosphate <=> Diphosphate + 15-cis-Phytoene (R04218, EC 2.5.1.32). Catalysed by 15-cis-phytoene synthase: crtB.
* Prephytoene diphosphate => 15-cis-Phytoene. Prephytoene diphosphate <=> all-trans-Phytoene + Diphosphate (R07270, EC 2.5.1.32). Catalysed by 15-cis-phytoene synthase: crtB.
